Vitamin B12 metabolism in Providencia stuartii ATCC 25827
Subsystem of AGORA2 Providencia stuartii ATCC 25827, a genome-scale metabolic model of Providencia stuartii ATCC 25827, version 2.01. It holds 8 reactions and 6 genes.
Reactions are grouped by the subsystem they have in other AGORA2 strains.

- ATP + Cobinamide + H+ ⇌ Adenosyl cobinamide + triphosphate(5-) in the cytoplasm. Cobinamide adenyltransferase (EC 2.5.1.17), encoded by 471874.6.peg.1884.
- ATP + Cob(I)alamin + H+ ⇌ Adenosylcobalamin + triphosphate(5-) in the cytoplasm. cob(I)alamin adenosyltransferase (EC 2.5.1.17), encoded by 471874.6.peg.1884.
- 2 S-Adenosyl-L-methionine + Coproporphyrinogen III → 2 CO2 + 2 5-Deoxyadenosine + 2 L-methionine + Protoporphyrinogen IX in the cytoplasm. Oxygen Independent coproporphyrinogen-III oxidase (EC 1.3.99.22), encoded by 471874.6.peg.2999.
- 3 Fumarate + Protoporphyrinogen IX → Protoporphyrin + 3 Succinate in the cytoplasm. protoporphyrinogen oxidase (anaerobic) (EC 1.3.3.4), encoded by 471874.6.peg.3377.
- ATP + Cob(I)yrinate a,c diamide + H+ → Adenosyl cobyrinate diamide + triphosphate(5-) in the cytoplasm. cob(I)yrinic acid a,c-diamide adenosyltransferase (EC 2.5.1.17), encoded by 471874.6.1884_29.peg.
- 2 S-Adenosyl-L-methionine + Uroporphyrinogen III → 2 S-Adenosyl-L-homocysteine + dihydrosirohydrochlorin + H+ in the cytoplasm. uroporphyrinogen methyltransferase (EC 2.1.1.107), encoded by 471874.6.peg.2839.
- dihydrosirohydrochlorin + NAD+ → H+ + NADH + sirohydrochlorin in the cytoplasm. sirohydrochlorin dehydrogenase (NAD) (EC 1.3.1.76, 2.1.1.107), encoded by 471874.6.2839_1_2.peg or 471874.6.2839_1_2.peg.
- Fe2+ + sirohydrochlorin → 3 H+ + Siroheme in the cytoplasm. sirohydrochlorin ferrochelatase (EC 2.1.1.107, 1.3.1.76, 4.99.1.4), encoded by 471874.6.peg.2839.